Cardiolipin Biosynthesis CL(12:0/12:0/18:1(11Z)/20:1(11Z)) (PW006021)

Organism: Saccharomyces cerevisiae S288C
Source: YMDB

Proteins:
Probable 1-acyl-sn-glycerol-3-phosphate acyltransferase (SLC1, YDL052C, P33333); Glycerol-3-phosphate O-acyltransferase 1 (GPT1, YBL011W, P32784); Glycerol-3-phosphate O-acyltransferase 2 (GPT2, YKR067W, P36148); Lysophospholipid acyltransferase (ALE1, YOR175C, Q08548); CDP-diacylglycerol--glycerol-3-phosphate 3-phosphatidyltransferase (PGS1, YCL004W, P25578); Phosphatidate cytidylyltransferase (CDS1, YBR029C, P38221); Cardiolipin synthase (CRD1, YDL142C, Q07560); Lipase 5 (TGL5, YOR081C, Q12043); Lipase 4 (TGL4, YKR089C, P36165); Phosphatidylglycerophosphatase GEP4, mitochondrial (GEP4, YHR100C, P38812); Taz1p (N1NWI7); Cld1p (N1P9W4); Mitochondrial distribution and morphology protein 35 (MDM35, YKL053C-A, O60200); Mitochondrial distribution and morphology protein 10 (MDM10, YAL010C, P18409); Maintenance of mitochondrial morphology protein 1 (MMM1, YLL006W, P41800); Mitochondrial distribution and morphology protein 34 (MDM34, YGL219C, P53083); Phosphatidate cytidylyltransferase, mitochondrial (TAM41, YGR046W, P53230); Protein UPS1, mitochondrial (UPS1, YLR193C, Q05776); Lysophosphatidic acid:oleoyl-CoA acyltransferase 1 (LOA1, YPR139C, Q06508); Mitochondrial distribution and morphology protein 12 (MDM12, YOL009C, Q92328)

Metabolites:
Coenzyme A; Glycerol 3-phosphate; Pyrophosphate; LPA(16:0/0:0); Cytidine triphosphate; Palmityl-CoA; Dihydroxyacetone phosphate; Cytidine monophosphate; NADPH; NADP; hexadec-2-enoyl-CoA; palmitoyl-CoA; hydron; water; phosphate; PA(16:0/16:1(9Z)); CL(12:0/12:0/18:1(11Z)/20:1(11Z)); 1-MLCL(0:0/16:0/16:0/16:0); 2-MLCL(16:0/16:0/16:0/0:0); CDP-DG(12:0/12:0); CDP-DG(18:1(11Z)/20:1(11Z)); PA(12:0/12:0); PG(12:0/12:0); Glycerone phosphate; PGP(12:0/12:0)

Reactions of these enzymes among the pathway's metabolites:
1. PA(12:0/12:0) + Hydrogen Ion + Cytidine triphosphate => Pyrophosphate + CDP-DG(12:0/12:0); enzyme: Phosphatidate cytidylyltransferase (CDS1), Phosphatidate cytidylyltransferase, mitochondrial (TAM41)
2. CDP-DG(12:0/12:0) + Glycerol 3-phosphate => PGP(12:0/12:0) + Hydrogen Ion + Cytidine monophosphate; enzyme: CDP-diacylglycerol--glycerol-3-phosphate 3-phosphatidyltransferase (PGS1)
3. PGP(12:0/12:0) + Water => Phosphate + PG(12:0/12:0); enzyme: Phosphatidylglycerophosphatase GEP4, mitochondrial (GEP4)
4. PG(12:0/12:0) + CDP-DG(18:1(11Z)/20:1(11Z)) => Cytidine monophosphate + Hydrogen Ion + CL(12:0/12:0/18:1(11Z)/20:1(11Z)); enzyme: Cardiolipin synthase (CRD1)
5. CL(12:0/12:0/18:1(11Z)/20:1(11Z)) => 1-MLCL(0:0/16:0/16:0/16:0); enzyme: Cld1p (N1P9W4)
6. 2-MLCL(16:0/16:0/16:0/0:0) => CL(12:0/12:0/18:1(11Z)/20:1(11Z)); enzyme: Taz1p (N1NWI7)